# Carbon metabolism - Leclercia pneumoniae
KEGG pathway lpnu01200
Organism: Leclercia pneumoniae (Prokaryotes > Bacteria > Enterobacteria > Leclercia)
The steps and any description are KEGG's general ones. This genome's genes are matched to them by orthology.
Only part of this genome's gene assignments is listed here.
Class: Pathway map

Carbon metabolism is the most basic aspect of life. This map presents an overall view of central carbon metabolism, where the number of carbons is shown for each compound denoted by a circle, excluding a cofactor (CoA, CoM, THF, or THMPT) that is replaced by an asterisk. The map contains carbon utilization pathways of glycolysis (map00010), pentose phosphate pathway (map00030), and citrate cycle (map00020), and six known carbon fixation pathways (map00710 and map00720) as well as some pathways of methane metabolism (map00680). The six carbon fixation pathways are: (1) reductive pentose phosphate cycle (Calvin cycle) in plants and cyanobacteria that perform oxygenic photosynthesis, (2) reductive citrate cycle in photosynthetic green sulfur bacteria and some chemolithoautotrophs, (3) 3-hydroxypropionate bi-cycle in photosynthetic green nonsulfur bacteria, two variants of 4-hydroxybutyrate pathways in Crenarchaeota called (4) hydroxypropionate-hydroxybutyrate cycle and (5) dicarboxylate-hydroxybutyrate cycle, and (6) reductive acetyl-CoA pathway in methanogenic bacteria.

## Pentose phosphate pathway (Pentose phosphate cycle) (module M00004, complete in this genome)
1. beta-D-Glucose 6-phosphate => D-Glucono-1,5-lactone 6-phosphate. beta-D-Glucose 6-phosphate + NADP+ <=> D-Glucono-1,5-lactone 6-phosphate + NADPH + H+ (R02736, EC 1.1.1.363, 1.1.1.49). Catalysed by glucose-6-phosphate 1-dehydrogenase: zwf (KQ929_07860). Alternatively: beta-D-Glucose 6-phosphate + NAD+ <=> D-Glucono-1,5-lactone 6-phosphate + NADH + H+ (R10907, EC 1.1.1.363). Catalysed by glucose-6-phosphate 1-dehydrogenase: zwf.
2. D-Glucono-1,5-lactone 6-phosphate => 6-Phospho-D-gluconate. D-Glucono-1,5-lactone 6-phosphate + H2O <=> 6-Phospho-D-gluconate (R02035, EC 3.1.1.31). Catalysed by 6-phosphogluconolactonase: pgl (KQ929_14435).
3. 6-Phospho-D-gluconate => D-Ribulose 5-phosphate. 6-Phospho-D-gluconate + NADP+ <=> D-Ribulose 5-phosphate + CO2 + NADPH + H+ (R01528, EC 1.1.1.44). Catalysed by 6-phosphogluconate dehydrogenase: gndA (KQ929_06995). Alternatively: 6-Phospho-D-gluconate + NAD+ <=> D-Ribulose 5-phosphate + CO2 + NADH + H+ (R10221, EC 1.1.1.343). Catalysed by 6-phosphogluconate dehydrogenase: gndA.
4. D-Ribulose 5-phosphate <=> D-Xylulose 5-phosphate (R01529, EC 5.1.3.1). Catalysed by ribulose-phosphate 3-epimerase: rpe (KQ929_01225).
5. From the product of step 3: D-Ribulose 5-phosphate <=> D-Ribose 5-phosphate. D-Ribose 5-phosphate <=> D-Ribulose 5-phosphate (R01056, EC 5.3.1.6). Catalysed by ribose 5-phosphate isomerase A: rpiA (KQ929_03415).
6. D-Ribose 5-phosphate + D-Xylulose 5-phosphate <=> Sedoheptulose 7-phosphate + D-Glyceraldehyde 3-phosphate. Sedoheptulose 7-phosphate + D-Glyceraldehyde 3-phosphate <=> D-Ribose 5-phosphate + D-Xylulose 5-phosphate (R01641, EC 2.2.1.1). Catalysed by transketolase: tkt (KQ929_03335), tkt (KQ929_05425), KQ929_05960, KQ929_05965.
7. Sedoheptulose 7-phosphate + D-Glyceraldehyde 3-phosphate <=> D-Erythrose 4-phosphate + D-Fructose 6-phosphate (R08575, EC 2.2.1.2). Catalysed by transaldolase: tal (KQ929_05430), tal (KQ929_17510).
8. D-Erythrose 4-phosphate + D-Xylulose 5-phosphate <=> D-Fructose 6-phosphate + D-Glyceraldehyde 3-phosphate. D-Fructose 6-phosphate + D-Glyceraldehyde 3-phosphate <=> D-Erythrose 4-phosphate + D-Xylulose 5-phosphate (R01067, EC 2.2.1.1). Catalysed by transketolase: tkt, KQ929_05960, KQ929_05965.
9. D-Fructose 6-phosphate <=> alpha-D-Glucose 6-phosphate. alpha-D-Glucose 6-phosphate <=> D-Fructose 6-phosphate (R13199, EC 5.3.1.9). Catalysed by glucose-6-phosphate isomerase: pgi (KQ929_19350).
10. alpha-D-Glucose 6-phosphate <=> beta-D-Glucose 6-phosphate (R02739, EC 5.3.1.9). Catalysed by glucose-6-phosphate isomerase: pgi.

## Glycolysis (Embden-Meyerhof pathway), glucose => pyruvate (module M00001, complete in this genome)
1. alpha-D-Glucose => alpha-D-Glucose 6-phosphate. ATP + alpha-D-Glucose <=> ADP + alpha-D-Glucose 6-phosphate (R01786, EC 2.7.1.2). Catalysed by glucokinase: glk (KQ929_05640).
2. alpha-D-Glucose 6-phosphate <=> D-Fructose 6-phosphate. Reaction R13199 (pgi), as in step 9 of module M00004.
3. D-Fructose 6-phosphate => D-Fructose 1,6-bisphosphate. ATP + D-Fructose 6-phosphate <=> ADP + D-Fructose 1,6-bisphosphate (R00756, EC 2.7.1.11). Catalysed by 6-phosphofructokinase 1: pfkA (KQ929_21085); 6-phosphofructokinase 2: pfkB (KQ929_11665).
4. D-Fructose 1,6-bisphosphate <=> Glycerone phosphate + D-Glyceraldehyde 3-phosphate (R01068, EC 4.1.2.13). Catalysed by fructose-bisphosphate aldolase, class II: fbaA (KQ929_03385), KQ929_19070; fructose-bisphosphate aldolase, class I: fbaB (KQ929_06720).
5. Glycerone phosphate <=> D-Glyceraldehyde 3-phosphate. D-Glyceraldehyde 3-phosphate <=> Glycerone phosphate (R01015, EC 5.3.1.1). Catalysed by triosephosphate isomerase (TIM): tpiA (KQ929_21105).
6. D-Glyceraldehyde 3-phosphate <=> 3-Phospho-D-glyceroyl phosphate. D-Glyceraldehyde 3-phosphate + Orthophosphate + NAD+ <=> 3-Phospho-D-glyceroyl phosphate + NADH + H+ (R01061, EC 1.2.1.12). Catalysed by glyceraldehyde 3-phosphate dehydrogenase (phosphorylating): gap (KQ929_09380), gapA (KQ929_11860).
7. 3-Phospho-D-glyceroyl phosphate <=> 3-Phospho-D-glycerate. ATP + 3-Phospho-D-glycerate <=> ADP + 3-Phospho-D-glyceroyl phosphate (R01512, EC 2.7.2.3). Catalysed by phosphoglycerate kinase: pgk (KQ929_03380).
8. 3-Phospho-D-glycerate <=> 2-Phospho-D-glycerate. 2-Phospho-D-glycerate <=> 3-Phospho-D-glycerate (R01518, EC 5.4.2.11, 5.4.2.12). Catalysed by 2,3-bisphosphoglycerate-dependent phosphoglycerate mutase: gpmA (KQ929_14495); 2,3-bisphosphoglycerate-independent phosphoglycerate mutase: gpmM (KQ929_19935); 2,3-bisphosphoglycerate-dependent phosphoglycerate mutase: gpmB (KQ929_17590).
9. 2-Phospho-D-glycerate <=> Phosphoenolpyruvate. 2-Phospho-D-glycerate <=> Phosphoenolpyruvate + H2O (R00658, EC 4.2.1.11). Catalysed by enolase 1/2/3: eno (KQ929_03955).
10. Phosphoenolpyruvate => Pyruvate. ATP + Pyruvate <=> ADP + Phosphoenolpyruvate (R00200, EC 2.7.1.40). Catalysed by pyruvate kinase: pyk (KQ929_07850), pykF (KQ929_11445).

## Citrate cycle (TCA cycle, Krebs cycle) (module M00009, complete in this genome)
1. Acetyl-CoA + Oxaloacetate <=> Citrate. Citrate + CoA <=> Acetyl-CoA + H2O + Oxaloacetate (R00351, EC 2.3.3.1). Catalysed by citrate synthase: gltA (KQ929_14645).
2. Citrate => Isocitrate. Citrate <=> cis-Aconitate + H2O (R01325, EC 4.2.1.3). Catalysed by aconitate hydratase 2 / 2-methylisocitrate dehydratase: acnB (KQ929_17040); aconitate hydratase A / 2-methylisocitrate dehydratase: acnA (KQ929_08940). Then: Isocitrate <=> cis-Aconitate + H2O (R01900, EC 4.2.1.3). Catalysed by aconitate hydratase 2 / 2-methylisocitrate dehydratase: acnB; aconitate hydratase A / 2-methylisocitrate dehydratase: acnA. Alternatively: Citrate <=> Isocitrate (R01324, EC 4.2.1.3). Catalysed by aconitate hydratase 2 / 2-methylisocitrate dehydratase: acnB; aconitate hydratase A / 2-methylisocitrate dehydratase: acnA.
3. Isocitrate => 2-Oxoglutarate. Isocitrate + NADP+ <=> Oxalosuccinate + NADPH + H+ (R01899, EC 1.1.1.42). Catalysed by isocitrate dehydrogenase: icd (KQ929_12260). Then: Oxalosuccinate <=> 2-Oxoglutarate + CO2 (R00268, EC 1.1.1.42). Catalysed by isocitrate dehydrogenase: icd. Alternatively: Isocitrate + NADP+ <=> 2-Oxoglutarate + CO2 + NADPH + H+ (R00267, EC 1.1.1.42). Catalysed by isocitrate dehydrogenase: icd.
4. 2-Oxoglutarate + Enzyme N6-(lipoyl)lysine => [Dihydrolipoyllysine-residue succinyltransferase] S-succinyldihydrolipoyllysine. 2-Oxoglutarate + Thiamin diphosphate <=> 3-Carboxy-1-hydroxypropyl-ThPP + CO2 (R00621, EC 1.2.4.2). Catalysed by 2-oxoglutarate dehydrogenase E1 component: sucA (KQ929_14620). Then: 3-Carboxy-1-hydroxypropyl-ThPP + Enzyme N6-(lipoyl)lysine <=> [Dihydrolipoyllysine-residue succinyltransferase] S-succinyldihydrolipoyllysine + Thiamin diphosphate (R03316, EC 1.2.4.2). Catalysed by 2-oxoglutarate dehydrogenase E1 component: sucA. Alternatively: 2-Oxoglutarate + Enzyme N6-(lipoyl)lysine <=> [Dihydrolipoyllysine-residue succinyltransferase] S-succinyldihydrolipoyllysine + CO2 (R01700, EC 1.2.4.2). Catalysed by 2-oxoglutarate dehydrogenase E1 component: sucA.
5. [Dihydrolipoyllysine-residue succinyltransferase] S-succinyldihydrolipoyllysine => Succinyl-CoA + Enzyme N6-(dihydrolipoyl)lysine. Succinyl-CoA + Enzyme N6-(dihydrolipoyl)lysine <=> CoA + [Dihydrolipoyllysine-residue succinyltransferase] S-succinyldihydrolipoyllysine (R02570, EC 2.3.1.61). Catalysed by 2-oxoglutarate dehydrogenase E2 component (dihydrolipoamide succinyltransferase): odhB (KQ929_14615).
6. Enzyme N6-(dihydrolipoyl)lysine => Enzyme N6-(lipoyl)lysine. Enzyme N6-(dihydrolipoyl)lysine + NAD+ <=> Enzyme N6-(lipoyl)lysine + NADH + H+ (R07618, EC 1.8.1.4). Catalysed by dihydrolipoyl dehydrogenase: lpdA (KQ929_17055).
7. Succinyl-CoA <=> Succinate. ATP + Succinate + CoA <=> ADP + Orthophosphate + Succinyl-CoA (R00405, EC 6.2.1.5). Catalysed by succinyl-CoA synthetase alpha subunit: sucD (KQ929_14605); succinyl-CoA synthetase beta subunit: sucC (KQ929_14610).
8. Succinate <=> Fumarate. Quinone + Succinate <=> Hydroquinone + Fumarate (R02164, EC 1.3.5.1). Catalysed by succinate dehydrogenase flavoprotein subunit: sdhA (KQ929_14630); succinate dehydrogenase iron-sulfur subunit: sdhB (KQ929_14625); succinate dehydrogenase cytochrome b subunit: sdhC (KQ929_14640); succinate dehydrogenase membrane anchor subunit: sdhD (KQ929_14635); succinate dehydrogenase flavoprotein subunit: frdA (KQ929_18720); succinate dehydrogenase iron-sulfur subunit: KQ929_18725; succinate dehydrogenase subunit C: frdC (KQ929_18730); succinate dehydrogenase subunit D: frdD (KQ929_18735).
9. Fumarate <=> (S)-Malate. (S)-Malate <=> Fumarate + H2O (R01082, EC 4.2.1.2). Catalysed by fumarate hydratase, class I: KQ929_11040; fumarate hydratase, class II: fumC (KQ929_11035).
10. (S)-Malate => Oxaloacetate. (S)-Malate + NAD+ <=> Oxaloacetate + NADH + H+ (R00342, EC 1.1.1.37). Catalysed by malate dehydrogenase: mdh (KQ929_01890). Alternatively: (S)-Malate + Quinone <=> Oxaloacetate + Hydroquinone (R00361, EC 1.1.5.4). Catalysed by malate dehydrogenase (quinone): mqo (KQ929_06245).

## Glyoxylate cycle (module M00012, complete in this genome)
1. Acetyl-CoA + Oxaloacetate <=> Citrate. Reaction R00351 (gltA), as in step 1 of module M00009.
2. Citrate => cis-Aconitate. Reaction R01325 (acnB, acnA), as in step 2 of module M00009.
3. cis-Aconitate => Isocitrate. Reaction R01900 (acnB, acnA), as in step 2 of module M00009.
4. Isocitrate => Glyoxylate. Isocitrate <=> Succinate + Glyoxylate (R00479, EC 4.1.3.1). Catalysed by isocitrate/methylisocitrate lyase: aceA (KQ929_19430).
5. Acetyl-CoA + Glyoxylate <=> (S)-Malate. (S)-Malate + CoA <=> Acetyl-CoA + H2O + Glyoxylate (R00472, EC 2.3.3.9). Catalysed by malate synthase: aceB (KQ929_19435).
6. (S)-Malate <=> Oxaloacetate. Reaction R00342 (mdh), as in step 10 of module M00009.

## Entner-Doudoroff pathway, glucose-6P => glyceraldehyde-3P + pyruvate (module M00008, complete in this genome)
1. beta-D-Glucose 6-phosphate => D-Glucono-1,5-lactone 6-phosphate. Reaction R02736 (zwf), as in step 1 of module M00004.
2. D-Glucono-1,5-lactone 6-phosphate => 6-Phospho-D-gluconate. Reaction R02035 (pgl), as in step 2 of module M00004.
3. 6-Phospho-D-gluconate => 2-Dehydro-3-deoxy-6-phospho-D-gluconate. 6-Phospho-D-gluconate <=> 2-Dehydro-3-deoxy-6-phospho-D-gluconate + H2O (R02036, EC 4.2.1.12). Catalysed by phosphogluconate dehydratase: edd (KQ929_07865).
4. 2-Dehydro-3-deoxy-6-phospho-D-gluconate <=> D-Glyceraldehyde 3-phosphate + Pyruvate (R05605, EC 4.1.2.14). Catalysed by 2-dehydro-3-deoxyphosphogluconate aldolase / (4S)-4-hydroxy-2-oxoglutarate aldolase: kdgA (KQ929_07870).

## Glycine cleavage system (module M00621, complete in this genome)
1. Glycine + Lipoylprotein <=> [Protein]-S8-aminomethyldihydrolipoyllysine + CO2 (R03425, EC 1.4.4.2). Catalysed by glycine cleavage system P protein (glycine dehydrogenase): gcvP (KQ929_03470).
2. [Protein]-S8-aminomethyldihydrolipoyllysine + Tetrahydrofolate <=> Dihydrolipoylprotein + 5,10-Methylenetetrahydrofolate + Ammonia (R04125, EC 2.1.2.10). Catalysed by glycine cleavage system T protein (aminomethyltransferase): gcvT (KQ929_03460).
3. Dihydrolipoylprotein => Lipoylprotein. Dihydrolipoylprotein + NAD+ <=> Lipoylprotein + NADH + H+ (R03815, EC 1.8.1.4). Catalysed by dihydrolipoyl dehydrogenase: lpdA.
4. From the substrate of step 2: Glycine + Tetrahydrofolate => Ammonia + 5,10-Methylenetetrahydrofolate. Glycine + Tetrahydrofolate + NAD+ <=> 5,10-Methylenetetrahydrofolate + Ammonia + CO2 + NADH + H+ (R01221, EC 1.4.1.27). Catalysed by glycine cleavage system P protein (glycine dehydrogenase): gcvP; dihydrolipoyl dehydrogenase: lpdA; glycine cleavage system T protein (aminomethyltransferase): gcvT; glycine cleavage system H protein: gcvH (KQ929_03465).

## Serine biosynthesis, glycerate-3P => serine (module M00020, complete in this genome)
1. 3-Phospho-D-glycerate => 3-Phosphonooxypyruvate. 3-Phospho-D-glycerate + NAD+ <=> 3-Phosphonooxypyruvate + NADH + H+ (R01513, EC 1.1.1.95). Catalysed by D-3-phosphoglycerate dehydrogenase / 2-oxoglutarate reductase: serA (KQ929_03420).
2. 3-Phosphonooxypyruvate => O-Phospho-L-serine. O-Phospho-L-serine + 2-Oxoglutarate <=> 3-Phosphonooxypyruvate + L-Glutamate (R04173, EC 2.6.1.52). Catalysed by phosphoserine aminotransferase: serC (KQ929_13520).
3. O-Phospho-L-serine => L-Serine. O-Phospho-L-serine + H2O <=> L-Serine + Orthophosphate (R00582, EC 3.1.3.3). Catalysed by phosphoserine phosphatase: serB (KQ929_17635).

## Pyruvate oxidation, pyruvate => acetyl-CoA (module M00307, complete in this genome)
1. Pyruvate + Thiamin diphosphate => 2-(alpha-Hydroxyethyl)thiamine diphosphate. Pyruvate + Thiamin diphosphate <=> 2-(alpha-Hydroxyethyl)thiamine diphosphate + CO2 (R00014, EC 1.2.4.1). Catalysed by pyruvate dehydrogenase E1 component: aceE (KQ929_17065).
2. 2-(alpha-Hydroxyethyl)thiamine diphosphate + Enzyme N6-(lipoyl)lysine <=> [Dihydrolipoyllysine-residue acetyltransferase] S-acetyldihydrolipoyllysine + Thiamin diphosphate (R03270, EC 1.2.4.1). Catalysed by pyruvate dehydrogenase E1 component: aceE.
3. [Dihydrolipoyllysine-residue acetyltransferase] S-acetyldihydrolipoyllysine => Acetyl-CoA + Enzyme N6-(dihydrolipoyl)lysine. Acetyl-CoA + Enzyme N6-(dihydrolipoyl)lysine <=> CoA + [Dihydrolipoyllysine-residue acetyltransferase] S-acetyldihydrolipoyllysine (R02569, EC 2.3.1.12). Catalysed by pyruvate dehydrogenase E2 component (dihydrolipoyllysine-residue acetyltransferase): aceF (KQ929_17060).
  Alternative to steps 1-3: Pyruvate => Acetyl-CoA. Pyruvate + CoA + NAD+ <=> Acetyl-CoA + CO2 + NADH + H+ (R00209, EC 1.2.1.104). Catalysed by pyruvate dehydrogenase E1 component: aceE; dihydrolipoyl dehydrogenase: lpdA; pyruvate dehydrogenase E2 component (dihydrolipoyllysine-residue acetyltransferase): aceF. Alternatively: 2 Reduced ferredoxin + Acetyl-CoA + CO2 + 2 H+ <=> 2 Oxidized ferredoxin + Pyruvate + CoA (R01196, EC 1.2.7.1). Catalysed by pyruvate-ferredoxin/flavodoxin oxidoreductase: nifJ (KQ929_09140). Alternatively: Pyruvate + CoA + Oxidized flavodoxin <=> Acetyl-CoA + CO2 + Reduced flavodoxin (R10866, EC 1.2.8.1). Catalysed by pyruvate-ferredoxin/flavodoxin oxidoreductase: nifJ.
4. Enzyme N6-(dihydrolipoyl)lysine => Enzyme N6-(lipoyl)lysine. Reaction R07618 (lpdA), as in step 6 of module M00009.

## Phosphate acetyltransferase-acetate kinase pathway, acetyl-CoA => acetate (module M00579, complete in this genome)
1. Acetyl-CoA <=> Acetyl phosphate. Acetyl-CoA + Orthophosphate <=> CoA + Acetyl phosphate (R00230, EC 2.3.1.8). Catalysed by phosphate acetyltransferase: pta (KQ929_05970).
2. Acetyl phosphate <=> Acetate. ATP + Acetate <=> ADP + Acetyl phosphate (R00315, EC 2.7.2.1). Catalysed by acetate kinase: ackA (KQ929_05975).

## Reductive pentose phosphate cycle (Calvin cycle) (module M00165, partly present)
1. CO2 + D-Ribulose 1,5-bisphosphate => 3-Phospho-D-glycerate. Reaction R00024.
2. 3-Phospho-D-glycerate <=> 3-Phospho-D-glyceroyl phosphate. Reaction R01512 (pgk), as in step 7 of module M00001.
3. 3-Phospho-D-glyceroyl phosphate <=> D-Glyceraldehyde 3-phosphate. Reaction R01061 (gap, gapA), as in step 6 of module M00001.
4. D-Glyceraldehyde 3-phosphate <=> Glycerone phosphate. Reaction R01015 (tpiA), as in step 5 of module M00001.
5. D-Glyceraldehyde 3-phosphate + Glycerone phosphate <=> D-Fructose 1,6-bisphosphate. Reaction R01068 (fbaA, KQ929_19070, fbaB), as in step 4 of module M00001.
6. D-Fructose 1,6-bisphosphate => D-Fructose 6-phosphate. D-Fructose 1,6-bisphosphate + H2O <=> D-Fructose 6-phosphate + Orthophosphate (R00762, EC 3.1.3.11). Catalysed by fructose-1,6-bisphosphatase II: yggF (KQ929_03360), glpX (KQ929_21125); fructose-1,6-bisphosphatase I: fbp (KQ929_18400).
7. D-Fructose 6-phosphate + D-Glyceraldehyde 3-phosphate <=> D-Erythrose 4-phosphate + D-Xylulose 5-phosphate. Reaction R01067 (tkt, KQ929_05960, KQ929_05965), as in step 8 of module M00004.
8. D-Erythrose 4-phosphate + Glycerone phosphate => Sedoheptulose 1,7-bisphosphate. Sedoheptulose 1,7-bisphosphate <=> Glycerone phosphate + D-Erythrose 4-phosphate (R01829, EC 4.1.2.13). Catalysed by fructose-bisphosphate aldolase, class II: fbaA, KQ929_19070; fructose-bisphosphate aldolase, class I: fbaB.
9. From the product of step 7: D-Erythrose 4-phosphate + D-Fructose 6-phosphate <=> Sedoheptulose 7-phosphate + D-Glyceraldehyde 3-phosphate. Reaction R08575 (tal), as in step 7 of module M00004.
10. From the product of step 8: Sedoheptulose 1,7-bisphosphate => Sedoheptulose 7-phosphate. Reaction R01845.
11. Sedoheptulose 7-phosphate + D-Glyceraldehyde 3-phosphate <=> D-Ribose 5-phosphate + D-Xylulose 5-phosphate. Reaction R01641 (tkt, KQ929_05960, KQ929_05965), as in step 6 of module M00004.
12. D-Ribose 5-phosphate <=> D-Ribulose 5-phosphate. Reaction R01056 (rpiA), as in step 5 of module M00004.
13. From the product of step 11: D-Xylulose 5-phosphate <=> D-Ribulose 5-phosphate. Reaction R01529 (rpe), as in step 4 of module M00004.
14. D-Ribulose 5-phosphate => D-Ribulose 1,5-bisphosphate. ATP + D-Ribulose 5-phosphate <=> ADP + D-Ribulose 1,5-bisphosphate (R01523, EC 2.7.1.19). Catalysed by phosphoribulokinase: KQ929_01310.

## Reductive citrate cycle (Arnon-Buchanan cycle) (module M00173, partly present)
1. Acetyl-CoA <=> Pyruvate. Reaction R01196 (nifJ), as in the alternative to steps 1-3 of module M00307. Alternatively: Reaction R10866 (nifJ), as in the alternative to steps 1-3 of module M00307.
2. Pyruvate => Phosphoenolpyruvate. ATP + Pyruvate + H2O <=> AMP + Phosphoenolpyruvate + Orthophosphate (R00199, EC 2.7.9.2). Catalysed by pyruvate, water dikinase: ppsA (KQ929_11530).
3. Phosphoenolpyruvate => Oxaloacetate. Orthophosphate + Oxaloacetate <=> H2O + Phosphoenolpyruvate + CO2 (R00345, EC 4.1.1.31). Catalysed by phosphoenolpyruvate carboxylase: ppc (KQ929_21235).
4. Oxaloacetate <=> (S)-Malate. Reaction R00342 (mdh), as in step 10 of module M00009.
5. (S)-Malate <=> Fumarate. Reaction R01082 (KQ929_11040, fumC), as in step 9 of module M00009.
6. Fumarate <=> Succinate. Reaction R02164 (sdhA, sdhB, sdhC, sdhD, frdA, KQ929_18725, frdC, frdD), as in step 8 of module M00009.
7. Succinate <=> Succinyl-CoA. Reaction R00405 (sucD, sucC), as in step 7 of module M00009.
8. Succinyl-CoA <=> 2-Oxoglutarate. Reaction R01197.
9. 2-Oxoglutarate <=> Isocitrate. Reaction R00267 (icd), as in step 3 of module M00009.
10. Isocitrate => cis-Aconitate. Reaction R01900 (acnB, acnA), as in step 2 of module M00009.
11. cis-Aconitate => Citrate. Reaction R01325 (acnB, acnA), as in step 2 of module M00009.
12. Citrate => (3S)-Citryl-CoA. Reaction R01322.
13. (3S)-Citryl-CoA => Oxaloacetate + Acetyl-CoA. Reaction R00354.

## Further reactions
  Acetyl-CoA => Malonyl-CoA. ATP + Acetyl-CoA + HCO3- <=> ADP + Orthophosphate + Malonyl-CoA (R00742, EC 6.4.1.2). Catalysed by acetyl-CoA carboxylase, biotin carboxylase subunit: accC (KQ929_01775); acetyl-CoA carboxylase carboxyl transferase subunit alpha: accA (KQ929_16755); acetyl-CoA carboxylase carboxyl transferase subunit beta: accD (KQ929_05850); acetyl-CoA carboxylase biotin carboxyl carrier protein: accB (KQ929_01780).
  3-Hydroxypropionyl-CoA => Propenoyl-CoA. 3-Hydroxypropionyl-CoA <=> Propenoyl-CoA + H2O (R03045, EC 4.2.1.17). Catalysed by 3-hydroxyacyl-CoA dehydrogenase / enoyl-CoA hydratase / 3-hydroxybutyryl-CoA epimerase: fadJ (KQ929_05765); 3-hydroxyacyl-CoA dehydrogenase / enoyl-CoA hydratase / 3-hydroxybutyryl-CoA epimerase / enoyl-CoA isomerase: fadB (KQ929_00465).
  Crotonoyl-CoA <=> (S)-3-Hydroxybutanoyl-CoA. (S)-3-Hydroxybutanoyl-CoA <=> Crotonoyl-CoA + H2O (R03026, EC 4.2.1.17). Catalysed by 3-hydroxyacyl-CoA dehydrogenase / enoyl-CoA hydratase / 3-hydroxybutyryl-CoA epimerase: fadJ; 3-hydroxyacyl-CoA dehydrogenase / enoyl-CoA hydratase / 3-hydroxybutyryl-CoA epimerase / enoyl-CoA isomerase: fadB.
  (S)-3-Hydroxybutanoyl-CoA <=> Acetoacetyl-CoA. (S)-3-Hydroxybutanoyl-CoA + NAD+ <=> Acetoacetyl-CoA + NADH + H+ (R01975, EC 1.1.1.35). Catalysed by 3-hydroxyacyl-CoA dehydrogenase / enoyl-CoA hydratase / 3-hydroxybutyryl-CoA epimerase: fadJ; 3-hydroxyacyl-CoA dehydrogenase / enoyl-CoA hydratase / 3-hydroxybutyryl-CoA epimerase / enoyl-CoA isomerase: fadB.
  Acetoacetyl-CoA <=> Acetyl-CoA. 2 Acetyl-CoA <=> CoA + Acetoacetyl-CoA (R00238, EC 2.3.1.9). Catalysed by acetyl-CoA C-acetyltransferase: KQ929_03595.
  Hydrogen peroxide => Oxygen. 2 Hydrogen peroxide <=> Oxygen + 2 H2O (R00009, EC 1.11.1.6). Catalysed by catalase: katE (KQ929_11710).
  Acetate => Acetyl-CoA. ATP + Acetate + CoA <=> AMP + Diphosphate + Acetyl-CoA (R00235, EC 6.2.1.1). Catalysed by acetyl-CoA synthetase: acs (KQ929_19105).
  CO2 => Formate. CO2 + Hydrogen <=> Formate (R12754, EC 1.17.98.5). Catalysed by formate dehydrogenase (hydrogenase) / hydrogen-dependent carbon dioxide reductase: fdhF (KQ929_19085).
  10-Formyltetrahydrofolate => 5,10-Methenyltetrahydrofolate. 5,10-Methenyltetrahydrofolate + H2O <=> 10-Formyltetrahydrofolate + H+ (R01655, EC 3.5.4.9). Catalysed by methylenetetrahydrofolate dehydrogenase (NADP+) / methenyltetrahydrofolate cyclohydrolase: folD (KQ929_15550).
  5,10-Methenyltetrahydrofolate => 5,10-Methylenetetrahydrofolate. 5,10-Methylenetetrahydrofolate + NADP+ <=> 5,10-Methenyltetrahydrofolate + NADPH (R01220, EC 1.5.1.5). Catalysed by methylenetetrahydrofolate dehydrogenase (NADP+) / methenyltetrahydrofolate cyclohydrolase: folD.
  5,10-Methylenetetrahydrofolate => 5-Methyltetrahydrofolate. 5-Methyltetrahydrofolate + NAD+ <=> 5,10-Methylenetetrahydrofolate + NADH + H+ (R07168, EC 1.5.1.54). Catalysed by methylenetetrahydrofolate reductase (NADH): metF (KQ929_21215).
  Glycerone => Glycerone phosphate. ATP + Glycerone <=> ADP + Glycerone phosphate (R01011, EC 2.7.1.29). Catalysed by triose/dihydroxyacetone kinase / FAD-AMP lyase (cyclizing): KQ929_01985.
  Oxaloacetate => Phosphoenolpyruvate. ATP + Oxaloacetate <=> ADP + Phosphoenolpyruvate + CO2 (R00341, EC 4.1.1.49). Catalysed by phosphoenolpyruvate carboxykinase (ATP): pckA (KQ929_01145).
  (S)-Malate <=> Pyruvate + CO2. (S)-Malate + NADP+ <=> Pyruvate + CO2 + NADPH + H+ (R00216, EC 1.1.1.40). Catalysed by malate dehydrogenase (oxaloacetate-decarboxylating)(NADP+): maeB (KQ929_05435).
  L-Serine => O-Acetyl-L-serine. L-Serine + Acetyl-CoA <=> O-Acetyl-L-serine + CoA (R00586, EC 2.3.1.30). Catalysed by serine O-acetyltransferase: cysE (KQ929_19910).
  D-Ribose 5-phosphate <=> 5-Phospho-alpha-D-ribose 1-diphosphate. ATP + D-Ribose 5-phosphate <=> AMP + 5-Phospho-alpha-D-ribose 1-diphosphate (R01049, EC 2.7.6.1). Catalysed by ribose-phosphate pyrophosphokinase: prs (KQ929_08445).
  (Z)-But-2-ene-1,2,3-tricarboxylate <=> (2S,3R)-3-Hydroxybutane-1,2,3-tricarboxylate. (2S,3R)-3-Hydroxybutane-1,2,3-tricarboxylate <=> (Z)-But-2-ene-1,2,3-tricarboxylate + H2O (R04425, EC 4.2.1.99). Catalysed by aconitate hydratase 2 / 2-methylisocitrate dehydratase: acnB; aconitate hydratase A / 2-methylisocitrate dehydratase: acnA.
  Succinate semialdehyde <=> 4-Hydroxybutanoic acid. 4-Hydroxybutanoic acid + NAD+ <=> Succinate semialdehyde + NADH + H+ (R01644, EC 1.1.1.61). Catalysed by 4-hydroxybutyrate dehydrogenase / sulfolactaldehyde 3-reductase: yihU (KQ929_20900).
  (S)-3-Hydroxybutanoyl-CoA <=> Acetoacetyl-CoA. (S)-3-Hydroxybutanoyl-CoA + NADP+ <=> Acetoacetyl-CoA + NADPH + H+ (R01976, EC 1.1.1.157). Catalysed by 3-hydroxybutyryl-CoA dehydrogenase: paaC (KQ929_09235).
  2-Oxoglutarate => Succinyl-CoA. 2-Oxoglutarate + CoA + NAD+ <=> Succinyl-CoA + CO2 + NADH + H+ (R08549, EC 1.2.1.105). Catalysed by 2-oxoglutarate dehydrogenase E1 component: sucA; dihydrolipoyl dehydrogenase: lpdA; 2-oxoglutarate dehydrogenase E2 component (dihydrolipoamide succinyltransferase): odhB.
  alpha-D-Glucose 6-phosphate <=> beta-D-Fructose 6-phosphate (R02740, EC 5.3.1.9). Catalysed by glucose-6-phosphate isomerase: pgi.
  L-Serine => Ammonia + Pyruvate. L-Serine <=> Pyruvate + Ammonia (R00220, EC 4.3.1.19). Catalysed by threonine dehydratase: ilvA (KQ929_00080).
  Ammonia => Carbamoyl phosphate. ATP + Ammonia + HCO3- <=> ADP + Carbamoyl phosphate + H2O (R00150, EC 2.7.2.2). Catalysed by carbamate kinase: KQ929_04495.
  Formate => CO2. Formate + NAD+ <=> H+ + CO2 + NADH (R00519, EC 1.17.1.9). Catalysed by formate dehydrogenase major subunit: fdnG (KQ929_20950); formate dehydrogenase iron-sulfur subunit: fdxH (KQ929_20945); formate dehydrogenase subunit gamma: fdoI (KQ929_20940).
  D-Gluconic acid => 6-Phospho-D-gluconate. ATP + D-Gluconic acid <=> ADP + 6-Phospho-D-gluconate (R01737, EC 2.7.1.12). Catalysed by gluconokinase: gntK (KQ929_01000).
  Formaldehyde => Formate. S-Formylglutathione + H2O <=> Formate + Glutathione (R00527, EC 3.1.2.12). Catalysed by S-formylglutathione hydrolase: fghA (KQ929_06430).
  Formaldehyde => Formate. S-(Hydroxymethyl)glutathione + NAD+ <=> S-Formylglutathione + NADH + H+ (R06983, EC 1.1.1.284). Catalysed by S-(hydroxymethyl)glutathione dehydrogenase / alcohol dehydrogenase: KQ929_10605.

## Modules complete in this genome
  Serine biosynthesis, glycerate-3P => serine (M00020)
  Cysteine biosynthesis, serine => cysteine (M00021)
  Citrate cycle, first carbon oxidation, oxaloacetate => 2-oxoglutarate (M00010)
  Citrate cycle, second carbon oxidation, 2-oxoglutarate => oxaloacetate (M00011)
  Glyoxylate cycle (M00012)
  Glycolysis, core module involving three-carbon compounds (M00002)
  Pentose phosphate pathway (Pentose phosphate cycle) (M00004)
  PRPP biosynthesis, ribose-5P => PRPP (M00005)
  Pentose phosphate pathway, oxidative phase, glucose-6P => ribulose-5P (M00006)
  Glycolysis (Embden-Meyerhof pathway), glucose => pyruvate (M00001)
  Pentose phosphate pathway, non-oxidative phase, fructose-6P => ribose-5P (M00007)
  Entner-Doudoroff pathway, glucose-6P => glyceraldehyde-3P + pyruvate (M00008)
  Citrate cycle (TCA cycle, Krebs cycle) (M00009)
  Glycine cleavage system (M00621)
  Phosphate acetyltransferase-acetate kinase pathway, acetyl-CoA => acetate (M00579)
  CAM (Crassulacean acid metabolism), dark (M00168)
  Pyruvate oxidation, pyruvate => acetyl-CoA (M00307)
